One subsystem of 1496.17315.PATRIC.KEGGprot.bhi (csbl/cdifficile_diet_interactions), a genome-scale metabolic model of an organism or community that the file does not name: 9 reactions and 16 genes.
The model file names no subsystems; reactions are grouped by the subsystem or pathway that their identifiers have in BiGG, VMH, KEGG or MetaCyc, so a group may be only a fragment of its pathway.
The model names genes by KEGG entries, such as cdf:CD630_16000. These are probably homologs, not this organism's own genes.

1. Hydroxyethylthiazole Kinase, EC 2.7.1.50
   4-Methyl-5--2-hydroxyethyl-thiazole + ATP <=> 4-Methyl-5--2-phosphoethyl-thiazole + ADP + H+  (cytosol)
   Genes: cdf:CD630_16000 or bmet:BMMGA3_07545 or beo:BEH_07000

2. Tmp-Ppase, EC 2.5.1.3
   4-Amino-2-methyl-5-diphosphomethylpyrimidine + H+ + 4-Methyl-5--2-phosphoethyl-thiazole <=> PPi + Thiamine phosphate  (cytosol)
   Genes: cdf:CD630_17060 or pbj:VN24_01925 or cdf:CD630_16010

3. Rxnqt-4191.D, EC 3.1.3.-, 3.1.3.100, 3.1.3.2
   Thiamine phosphate + H2O => Thiamin + Phosphate + H+  (cytosol)
   Genes: llm:llmg_1854 or pdc:CDIF630_03668 or psuu:Psuf_007680 or cdf:CD630_25760 or ddh:Desde_2778

4. Thiamine Pyrophosphokinase, EC 2.7.6.2
   ATP + Thiamin <=> TPP + AMP + H+  (cytosol)
   Genes: jpo:G7058_02120 or cdf:CD630_25740

5. Thiamin Diphosphate Phosphohydrolase, EC 3.6.1.15
   H2O + TPP <=> Phosphate + H+ + Thiamine phosphate  (cytosol)
   Genes: pdc:CDIF630_03668 or psuu:Psuf_007680 or cdf:CD630_25760 or ddh:Desde_2778

6. 1-Deoxy-D-Xylulose-5-Phosphate Synthase, EC 2.2.1.7
   Pyruvate + H+ + Glyceraldehyde3-phosphate => 1-deoxy-D-xylulose5-phosphate + CO2  (cytosol)
   Genes: cdc:CD196_1067

7. Hydroxymethylpyrimidine Kinase (Phosphorylating), EC 2.7.1.49
   Toxopyrimidine + ATP <=> ADP + H+ + 4-Amino-5-phosphomethyl-2-methylpyrimidine  (cytosol)
   Genes: cdf:CD630_15990

8. Hydroxymethylpyrimidine Phosphokinase, EC 2.7.4.7
   4-Amino-5-phosphomethyl-2-methylpyrimidine + ATP <=> ADP + 4-Amino-2-methyl-5-diphosphomethylpyrimidine  (cytosol)
   Genes: cdf:CD630_15990

9. 2-(2-carboxy-4-methylthiazol-5-yl)ethyl phosphate isomerase, EC 5.3.99.10
   (2R,5Z)-4-methyl-5-[2-(phosphonatooxy)ethylidene]-2,5-dihydro-1,3-thiazole-2-carboxylate => 2-(2-Carboxy-4-methylthiazol-5-yl)ethyl phosphate  (cytosol)
   Genes: bthi:BTK_04255

Genes: cdf:CD630_16000, bmet:BMMGA3_07545, beo:BEH_07000, llm:llmg_1854, pdc:CDIF630_03668, psuu:Psuf_007680, cdf:CD630_25760, ddh:Desde_2778, jpo:G7058_02120, cdf:CD630_25740, cdf:CD630_17060, pbj:VN24_01925, cdf:CD630_16010, cdc:CD196_1067, cdf:CD630_15990, bthi:BTK_04255

Subsystem: Thiamine metabolism